Transport, periplasmatic in Escherichia coli M863 (part 2 of 2)
Subsystem of AGORA2 Escherichia coli M863, a genome-scale metabolic model of Escherichia coli M863, version 2.01. It holds 519 reactions.

259. glycerol-3-phosphate transport in via proton symport irreversible, periplasmatic
   Glycerol 3-phosphate [periplasm] + H+ [periplasm] -> Glycerol 3-phosphate [cytosol] + H+ [cytosol]

260. glycolate diffusion extracellular to periplasm
   glycolate [extracellular space] <-> glycolate [periplasm]

261. glycolate transport via proton symport, reversible, periplasmatic
   glycolate [periplasm] + H+ [periplasm] <-> glycolate [cytosol] + H+ [cytosol]

262. Gly-Cys diffusion extracellular to periplasm
   Gly-Cys [extracellular space] <-> Gly-Cys [periplasm]

263. Gly-Cys ABC transporter, periplasmatic
   ATP [cytosol] + Gly-Cys [periplasm] + H2O [cytosol] -> ADP [cytosol] + Gly-Cys [cytosol] + H+ [cytosol] + phosphate [cytosol]

264. Glycerol diffusion extracellular to periplasm
   Glycerol [extracellular space] <-> Glycerol [periplasm]

265. Glycerol Transport via Channel, periplasmatic
   Glycerol [cytosol] <-> Glycerol [periplasm]

266. Glycyl-L-glutamine diffusion extracellular to periplasm
   Glycyl-L-glutamine [extracellular space] <-> Glycyl-L-glutamine [periplasm]

267. Glycyl-L-glutamine transport via ABC system, periplasmatic
   ATP [cytosol] + Glycyl-L-glutamine [periplasm] + H2O [cytosol] -> ADP [cytosol] + Glycyl-L-glutamine [cytosol] + H+ [cytosol] + phosphate [cytosol]

268. Glycyl-L-glutamate diffusion extracellular to periplasm
   Glycyl-L-glutamate [extracellular space] <-> Glycyl-L-glutamate [periplasm]

269. Glycyl-L-glutamate transport via ABC system, periplasmatic
   ATP [cytosol] + Glycyl-L-glutamate [periplasm] + H2O [cytosol] -> ADP [cytosol] + Glycyl-L-glutamate [cytosol] + H+ [cytosol] + phosphate [cytosol]

270. Glycylleucine diffusion extracellular to periplasm
   Glycylleucine [extracellular space] <-> Glycylleucine [periplasm]

271. Transport of Glycylleucine by the Apical Pept1 Amino Acid Transporters, periplasmatic
   Glycylleucine [periplasm] + H+ [periplasm] -> Glycylleucine [cytosol] + H+ [cytosol]

272. Glycyl-L-methionine diffusion extracellular to periplasm
   Glycyl-L-methionine [extracellular space] <-> Glycyl-L-methionine [periplasm]

273. Glycyl-L-methionine transport via ABC system, periplasmatic
   ATP [cytosol] + Glycyl-L-methionine [periplasm] + H2O [cytosol] -> ADP [cytosol] + Glycyl-L-methionine [cytosol] + H+ [cytosol] + phosphate [cytosol]

274. Glycylphenylalanine diffusion extracellular to periplasm
   Glycylphenylalanine [extracellular space] <-> Glycylphenylalanine [periplasm]

275. Glycyl-L-phenylalanine transport via ABC system, periplasmatic
   ATP [cytosol] + Glycylphenylalanine [periplasm] + H2O [cytosol] -> ADP [cytosol] + Glycylphenylalanine [cytosol] + H+ [cytosol] + phosphate [cytosol]

276. Glycylproline diffusion extracellular to periplasm
   Glycylproline [extracellular space] <-> Glycylproline [periplasm]

277. Glycyl-L-proline transport via ABC system, periplasmatic
   ATP [cytosol] + Glycylproline [periplasm] + H2O [cytosol] -> ADP [cytosol] + Glycylproline [cytosol] + H+ [cytosol] + phosphate [cytosol]

278. Glycyl-L-tyrosine diffusion extracellular to periplasm
   Glycyl-L-tyrosine [extracellular space] <-> Glycyl-L-tyrosine [periplasm]

279. Glycyl-L-tyrosine transport via ABC system, periplasmatic
   ATP [cytosol] + Glycyl-L-tyrosine [periplasm] + H2O [cytosol] -> ADP [cytosol] + Glycyl-L-tyrosine [cytosol] + H+ [cytosol] + phosphate [cytosol]

280. Glycine diffusion extracellular to periplasm
   Glycine [extracellular space] <-> Glycine [periplasm]

281. Glycine Reversible Transport via Proton Symport, periplasmatic
   Glycine [periplasm] + H+ [periplasm] <-> Glycine [cytosol] + H+ [cytosol]

282. Guanosine diffusion extracellular to periplasm
   Guanosine [extracellular space] <-> Guanosine [periplasm]

283. Guanosine Transport in via Proton Symport Reversible, periplasmatic
   Guanosine [periplasm] + H+ [periplasm] <-> Guanosine [cytosol] + H+ [cytosol]

284. Water diffusion extracellular to periplasm
   H2O [extracellular space] <-> H2O [periplasm]

285. H2O Transport via Diffusion, periplasmatic
   H2O [periplasm] <-> H2O [cytosol]

286. hydrogen transport, periplasmatic
   Hydrogen [cytosol] <-> Hydrogen [periplasm]

287. Hydrogen diffusion extracellular to periplasm
   Hydrogen [extracellular space] <-> Hydrogen [periplasm]

288. Hexadecanoate (n-C16:0) diffusion extracellular to periplasm
   Hexadecanoate (n-C16:0) [extracellular space] <-> Hexadecanoate (n-C16:0) [periplasm]

289. Hexadecanoate transport via proton symport, periplasmatic
   H+ [periplasm] + Hexadecanoate (n-C16:0) [periplasm] -> H+ [cytosol] + Hexadecanoate (n-C16:0) [cytosol]

290. hexanesulfonate diffusion extracellular to periplasm
   hexanesulfonate [extracellular space] <-> hexanesulfonate [periplasm]

291. hexanesulfonate transport via ABC system, periplasmatic
   ATP [cytosol] + H2O [cytosol] + hexanesulfonate [periplasm] -> ADP [cytosol] + H+ [cytosol] + hexanesulfonate [cytosol] + phosphate [cytosol]

292. Mercury (Hg+2) ABC transporter, periplasmatic
   ATP [cytosol] + H2O [cytosol] + Hg2+ [cytosol] -> ADP [cytosol] + H+ [cytosol] + Hg2+ [periplasm] + phosphate [cytosol]

293. Hg2+ diffusion extracellular to periplasm
   Hg2+ [extracellular space] <-> Hg2+ [periplasm]

294. L-histidine diffusion extracellular to periplasm
   L-histidine [extracellular space] <-> L-histidine [periplasm]

295. Transport of L-Histidine by Y+ Transporter, periplasmatic
   L-histidine [cytosol] <-> L-histidine [periplasm]

296. L-histidine transport via ABC system, periplasmatic, EC 3.6.3.21
   ATP [cytosol] + H2O [cytosol] + L-histidine [periplasm] -> ADP [cytosol] + H+ [cytosol] + L-histidine [cytosol] + phosphate [cytosol]

297. L histidine transport in via proton symport, periplasmatic
   H+ [periplasm] + L-histidine [periplasm] -> H+ [cytosol] + L-histidine [cytosol]

298. Hypoxanthine diffusion extracellular to periplasm
   Hypoxanthine [extracellular space] <-> Hypoxanthine [periplasm]

299. Hypoxanthine transport irreversible, periplasmatic
   Hypoxanthine [periplasm] -> Hypoxanthine [cytosol]

300. proton diffusion extracellular to periplasm
   H+ [extracellular space] <-> H+ [periplasm]

301. L-Idonate diffusion extracellular to periplasm
   L-Idonate [extracellular space] <-> L-Idonate [periplasm]

302. L-idonate transport via proton symport, reversible, periplasmatic, EC 3.6.3
   H+ [periplasm] + L-Idonate [periplasm] <-> H+ [cytosol] + L-Idonate [cytosol]

303. L-isoleucine diffusion extracellular to periplasm
   L-isoleucine [extracellular space] <-> L-isoleucine [periplasm]

304. L-isoleucine transport via ABC system, periplasmatic
   ATP [cytosol] + H2O [cytosol] + L-isoleucine [periplasm] -> ADP [cytosol] + H+ [cytosol] + L-isoleucine [cytosol] + phosphate [cytosol]

305. L-isoleucine reversible transport via proton symport, periplasmatic
   H+ [periplasm] + L-isoleucine [periplasm] <-> H+ [cytosol] + L-isoleucine [cytosol]

306. indole-3-acetate diffusion extracellular to periplasm
   indole-3-acetate [extracellular space] <-> indole-3-acetate [periplasm]

307. Indole-3-acetate transport in via proton symport reversible, periplasmatic
   H+ [periplasm] + indole-3-acetate [periplasm] <-> H+ [cytosol] + indole-3-acetate [cytosol]

308. Indole diffusion extracellular to periplasm
   Indole [extracellular space] <-> Indole [periplasm]

309. Indole transport via proton symport, reversible, periplasmatic
   H+ [periplasm] + Indole [periplasm] <-> H+ [cytosol] + Indole [cytosol]

310. Inosine diffusion extracellular to periplasm
   Inosine [extracellular space] <-> Inosine [periplasm]

311. Inosine Transport in via Proton Symport, Reversible, periplasmatic
   H+ [periplasm] + Inosine [periplasm] <-> H+ [cytosol] + Inosine [cytosol]

312. Isethionic acid diffusion extracellular to periplasm
   Isethionic acid [extracellular space] <-> Isethionic acid [periplasm]

313. isethionate transport via ABC system, periplasmatic
   ATP [cytosol] + H2O [cytosol] + Isethionic acid [periplasm] -> ADP [cytosol] + H+ [cytosol] + Isethionic acid [cytosol] + phosphate [cytosol]

314. Isoniazid diffusion extracellular to periplasm
   Isoniazid [extracellular space] <-> Isoniazid [periplasm]

315. Isoniazid permease, periplasmatic
   Isoniazid [periplasm] <-> Isoniazid [cytosol]

316. potassium diffusion extracellular to periplasm
   potassium [extracellular space] <-> potassium [periplasm]

317. potassium transport via uniport reversible (facilitated diffusion), periplasmatic
   potassium [periplasm] <-> potassium [cytosol]

318. potassium proton antiporter irreversible, periplasmatic
   H+ [periplasm] + potassium [cytosol] -> H+ [cytosol] + potassium [periplasm]

319. Lactulose diffusion extracellular to periplasm
   Lactulose [extracellular space] <-> Lactulose [periplasm]

320. Lactulose transport via proton symport, periplasmatic
   H+ [periplasm] + Lactulose [periplasm] <-> H+ [cytosol] + Lactulose [cytosol]

321. D-lactate diffusion extracellular to periplasm
   D-lactate [extracellular space] <-> D-lactate [periplasm]

322. D-Lactate Transport via Proton Symport, periplasmatic
   H+ [periplasm] + D-lactate [periplasm] <-> H+ [cytosol] + D-lactate [cytosol]

323. L-lactate diffusion extracellular to periplasm
   L-lactate [extracellular space] <-> L-lactate [periplasm]

324. L-Lactate Reversible Transport via Proton Symport, periplasmatic
   H+ [periplasm] + L-lactate [periplasm] <-> H+ [cytosol] + L-lactate [cytosol]

325. Lactose diffusion extracellular to periplasm
   Lactose [extracellular space] <-> Lactose [periplasm]

326. lactose transport via ABC system (import), periplasmatic
   ATP [cytosol] + H2O [cytosol] + Lactose [periplasm] -> ADP [cytosol] + H+ [cytosol] + Lactose [cytosol] + phosphate [cytosol]

327. Lactose transport via proton symport, periplasmatic
   H+ [periplasm] + Lactose [periplasm] <-> H+ [cytosol] + Lactose [cytosol]

328. L-cysteate(1-) diffusion extracellular to periplasm
   L-cysteate(1-) [extracellular space] <-> L-cysteate(1-) [periplasm]

329. L-cysteate transport via ABC system, periplasmatic
   L-cysteate(1-) [periplasm] + ATP [cytosol] + H2O [cytosol] -> L-cysteate(1-) [cytosol] + ADP [cytosol] + H+ [cytosol] + phosphate [cytosol]

330. L-leucine diffusion extracellular to periplasm
   L-leucine [extracellular space] <-> L-leucine [periplasm]

331. L-leucine transport via ABC system, periplasmatic
   ATP [cytosol] + H2O [cytosol] + L-leucine [periplasm] -> ADP [cytosol] + H+ [cytosol] + L-leucine [cytosol] + phosphate [cytosol]

332. L-leucine reversible transport via proton symport, periplasmatic
   H+ [periplasm] + L-leucine [periplasm] <-> H+ [cytosol] + L-leucine [cytosol]

333. Glycodeoxycholic Acid diffusion extracellular to periplasm
   Glycodeoxycholic Acid [extracellular space] <-> Glycodeoxycholic Acid [periplasm]

334. Maltohexaose diffusion extracellular to periplasm
   Maltohexaose [extracellular space] <-> Maltohexaose [periplasm]

335. maltohexaose transport via ABC system, periplasmatic
   ATP [cytosol] + H2O [cytosol] + Maltohexaose [periplasm] -> ADP [cytosol] + H+ [cytosol] + Maltohexaose [cytosol] + phosphate [cytosol]

336. maltotriose diffusion extracellular to periplasm
   maltotriose [extracellular space] <-> maltotriose [periplasm]

337. Maltotriose transport via ABC system, periplasmatic, EC 3.6.3
   ATP [cytosol] + H2O [cytosol] + maltotriose [periplasm] -> ADP [cytosol] + H+ [cytosol] + maltotriose [cytosol] + phosphate [cytosol]

338. Maltose diffusion extracellular to periplasm
   Maltose [extracellular space] <-> Maltose [periplasm]

339. maltose transport via ABC system, periplasmatic, EC 3.6.3.19
   ATP [cytosol] + H2O [cytosol] + Maltose [periplasm] -> ADP [cytosol] + H+ [cytosol] + Maltose [cytosol] + phosphate [cytosol]

340. maltose transport via PEP:Pyr PTS, periplasmatic
   Maltose [periplasm] + Phosphoenolpyruvate [cytosol] -> Maltose 6-phosphate [cytosol] + Pyruvate [cytosol]

341. (S)-malate(2-) diffusion extracellular to periplasm
   L-malate [extracellular space] <-> L-malate [periplasm]

342. Malate transport via proton symport (2 H), periplasmatic
   2 H+ [periplasm] + L-malate [periplasm] -> 2 H+ [cytosol] + L-malate [cytosol]

343. L-malate reversible transport via proton symport, periplasmatic
   H+ [periplasm] + L-malate [periplasm] <-> H+ [cytosol] + L-malate [cytosol]

344. D-Mannose 6-phosphate diffusion extracellular to periplasm
   D-Mannose 6-phosphate [extracellular space] <-> D-Mannose 6-phosphate [periplasm]

345. Mannose-6-phosphate transport via phosphate antiport, periplasmatic
   D-Mannose 6-phosphate [periplasm] + 2 phosphate [cytosol] -> D-Mannose 6-phosphate [cytosol] + 2 phosphate [periplasm]

346. mannotriose (beta-1,4) diffusion extracellular to periplasm
   mannotriose (beta-1,4) [extracellular space] <-> mannotriose (beta-1,4) [periplasm]

347. mannotriose transport via ABC transporter, periplasmatic
   ATP [cytosol] + H2O [cytosol] + mannotriose (beta-1,4) [periplasm] -> ADP [cytosol] + H+ [cytosol] + mannotriose (beta-1,4) [cytosol] + phosphate [cytosol]

348. D-Mannose diffusion extracellular to periplasm
   D-Mannose [extracellular space] <-> D-Mannose [periplasm]

349. mannose transport via ABC transporter, periplasmatic
   ATP [cytosol] + H2O [cytosol] + D-Mannose [periplasm] -> ADP [cytosol] + H+ [cytosol] + D-Mannose [cytosol] + phosphate [cytosol]

350. D-mannose transport via PEP:Pyr PTS, periplasmatic
   D-Mannose [periplasm] + Phosphoenolpyruvate [cytosol] -> D-Mannose 6-phosphate [cytosol] + Pyruvate [cytosol]

351. methanol diffusion extracellular to periplasm
   methanol [extracellular space] <-> methanol [periplasm]

352. Methanol Diffusion, periplasmatic
   methanol [periplasm] <-> methanol [cytosol]

353. L-methionyl-L-alanine diffusion extracellular to periplasm
   L-methionyl-L-alanine [extracellular space] <-> L-methionyl-L-alanine [periplasm]

354. L-methionyl-L-alanine transport via ABC system, periplasmatic
   ATP [cytosol] + H2O [cytosol] + L-methionyl-L-alanine [periplasm] -> ADP [cytosol] + H+ [cytosol] + L-methionyl-L-alanine [cytosol] + phosphate [cytosol]

355. L-methionine-R-sulfoxide diffusion extracellular to periplasm
   L-methionine-R-sulfoxide [extracellular space] <-> L-methionine-R-sulfoxide [periplasm]

356. L-methionine R-oxide transport via ABC system, periplasmatic
   ATP [cytosol] + H2O [cytosol] + L-methionine-R-sulfoxide [periplasm] -> ADP [cytosol] + H+ [cytosol] + L-methionine-R-sulfoxide [cytosol] + phosphate [cytosol]

357. L-Methionine Sulfoxide diffusion extracellular to periplasm
   L-Methionine Sulfoxide [extracellular space] <-> L-Methionine Sulfoxide [periplasm]

358. L-methionine S-oxide transport via ABC system, periplasmatic
   ATP [cytosol] + H2O [cytosol] + L-Methionine Sulfoxide [periplasm] -> ADP [cytosol] + H+ [cytosol] + L-Methionine Sulfoxide [cytosol] + phosphate [cytosol]

359. D-Methionine diffusion extracellular to periplasm
   D-Methionine [extracellular space] <-> D-Methionine [periplasm]

360. D-methionine transport via ABC system, periplasmatic
   ATP [cytosol] + H2O [cytosol] + D-Methionine [periplasm] -> ADP [cytosol] + H+ [cytosol] + D-Methionine [cytosol] + phosphate [cytosol]

361. L-methionine diffusion extracellular to periplasm
   L-methionine [extracellular space] <-> L-methionine [periplasm]

362. L-methionine transport via ABC system, periplasmatic
   ATP [cytosol] + H2O [cytosol] + L-methionine [periplasm] -> ADP [cytosol] + H+ [cytosol] + L-methionine [cytosol] + phosphate [cytosol]

363. magnesium diffusion extracellular to periplasm
   magnesium [extracellular space] <-> magnesium [periplasm]

364. magnesium transport via ABC system, periplasmatic
   ATP [cytosol] + H2O [cytosol] + magnesium [periplasm] -> ADP [cytosol] + H+ [cytosol] + magnesium [cytosol] + phosphate [cytosol]

365. magnesium transport in/out via permease (no H+), periplasmatic
   magnesium [cytosol] <-> magnesium [periplasm]

366. Menaquinone Secretion/ Uptake (Menaquinone 8), periplasmatic
   Menaquinone 8 [cytosol] <-> Menaquinone 8 [periplasm]

367. Menaquinone 8 diffusion extracellular to periplasm
   Menaquinone 8 [extracellular space] <-> Menaquinone 8 [periplasm]

368. Mn2+ diffusion extracellular to periplasm
   Mn2+ [extracellular space] <-> Mn2+ [periplasm]

369. manganese transport in via proton symport, periplasmatic
   H+ [periplasm] + Mn2+ [periplasm] -> H+ [cytosol] + Mn2+ [cytosol]

370. D-Mannitol diffusion extracellular to periplasm
   D-Mannitol [extracellular space] <-> D-Mannitol [periplasm]

371. mannitol transport via PEP:Pyr PTS, periplasmatic
   D-Mannitol [periplasm] + Phosphoenolpyruvate [cytosol] -> D-Mannitol 1-phosphate [cytosol] + Pyruvate [cytosol]

372. 3-(n-Morpholino)Propanesulfonic Acid diffusion extracellular to periplasm
   3-(n-Morpholino)Propanesulfonic Acid [extracellular space] <-> 3-(n-Morpholino)Propanesulfonic Acid [periplasm]

373. MOPS transport via ABC system, periplasmatic
   ATP [cytosol] + H2O [cytosol] + 3-(n-Morpholino)Propanesulfonic Acid [periplasm] -> ADP [cytosol] + H+ [cytosol] + 3-(n-Morpholino)Propanesulfonic Acid [cytosol] + phosphate [cytosol]

374. Menaquinone 7 secretion, periplasmatic
   Menaquinone 7 [cytosol] -> Menaquinone 7 [periplasm]

375. Menaquinone 7 diffusion extracellular to periplasm
   Menaquinone 7 [extracellular space] <-> Menaquinone 7 [periplasm]

376. methanesulfonate diffusion extracellular to periplasm
   methanesulfonate [extracellular space] <-> methanesulfonate [periplasm]

377. methanesulfonate transport via ABC system (periplasm), periplasmatic
   ATP [cytosol] + H2O [cytosol] + methanesulfonate [periplasm] -> ADP [cytosol] + H+ [cytosol] + methanesulfonate [cytosol] + phosphate [cytosol]

378. Transport of Thf, Extracellular , periplasmatic
   5-Methyltetrahydrofolate [cytosol] -> 5-Methyltetrahydrofolate [periplasm]

379. Sodium diffusion extracellular to periplasm
   Sodium [extracellular space] <-> Sodium [periplasm]

380. Nicotinic acid transport by proton symport reversible, periplasmatic
   H+ [cytosol] + Nicotinate [cytosol] <-> H+ [periplasm] + Nicotinate [periplasm]

381. Nicotinate diffusion extracellular to periplasm
   Nicotinate [extracellular space] <-> Nicotinate [periplasm]

382. Sodium Proton Antiporter (H:Na Is 1:1), periplasmatic
   H+ [periplasm] + Sodium [cytosol] <-> H+ [cytosol] + Sodium [periplasm]

383. Nicotinamide transport by proton symport reversible, periplasmatic
   H+ [cytosol] + Nicotinamide [cytosol] <-> H+ [periplasm] + Nicotinamide [periplasm]

384. Nicotinamide diffusion extracellular to periplasm
   Nicotinamide [extracellular space] <-> Nicotinamide [periplasm]

385. Nitrosochloramphenicol diffusion extracellular to periplasm
   Nitrosochloramphenicol [extracellular space] <-> Nitrosochloramphenicol [periplasm]

386. Transport of Ammonium ion, periplasmatic
   Ammonium [periplasm] <-> Ammonium [cytosol]

387. Ammonium diffusion extracellular to periplasm
   Ammonium [extracellular space] <-> Ammonium [periplasm]

388. NMN diffusion extracellular to periplasm
   NMN [extracellular space] <-> NMN [periplasm]

389. NMN permease, periplasmatic
   NMN [periplasm] -> NMN [cytosol]

390. Nitrite diffusion extracellular to periplasm
   Nitrite [extracellular space] <-> Nitrite [periplasm]

391. nitrite transport in via proton symport, irreversible, periplasmatic
   H+ [periplasm] + Nitrite [periplasm] -> H+ [cytosol] + Nitrite [cytosol]

392. nitrate transport in via nitrite antiport, periplasmatic
   Nitrite [cytosol] + Nitrate [periplasm] -> Nitrite [periplasm] + Nitrate [cytosol]

393. Nitrate diffusion extracellular to periplasm
   Nitrate [extracellular space] <-> Nitrate [periplasm]

394. nitrate transport via ABC system, periplasmatic, EC 3.6.3.26
   ATP [cytosol] + H2O [cytosol] + Nitrate [periplasm] -> ADP [cytosol] + H+ [cytosol] + Nitrate [cytosol] + phosphate [cytosol]

395. nitrate transport in via proton symport, periplasmatic
   H+ [periplasm] + Nitrate [periplasm] -> H+ [cytosol] + Nitrate [cytosol]

396. Nitrazepam, Benzalin, Neozepam diffusion extracellular to periplasm
   Nitrazepam, Benzalin, Neozepam [extracellular space] <-> Nitrazepam, Benzalin, Neozepam [periplasm]

397. O2 transport in via diffusion, periplasmatic
   O2 [periplasm] -> O2 [cytosol]

398. O2 diffusion extracellular to periplasm
   O2 [extracellular space] <-> O2 [periplasm]

399. octadecanoate (n-C18:0) diffusion extracellular to periplasm
   octadecanoate (n-C18:0) [extracellular space] <-> octadecanoate (n-C18:0) [periplasm]

400. Octadecanoate transport via proton symport, periplasmatic
   H+ [periplasm] + octadecanoate (n-C18:0) [periplasm] -> H+ [cytosol] + octadecanoate (n-C18:0) [cytosol]

401. Oxalate secretion by diffusion, periplasmatic
   oxalate(2-) [cytosol] -> oxalate(2-) [periplasm]

402. oxalate(2-) diffusion extracellular to periplasm
   oxalate(2-) [extracellular space] <-> oxalate(2-) [periplasm]

403. phenylacetate diffusion extracellular to periplasm
   phenylacetate [extracellular space] <-> phenylacetate [periplasm]

404. phenylacetate transport in via proton symporter, periplasmatic
   H+ [periplasm] + phenylacetate [periplasm] <-> H+ [cytosol] + phenylacetate [cytosol]

405. Lead diffusion extracellular to periplasm
   Lead [extracellular space] <-> Lead [periplasm]

406. Lead (Pb+2) ABC transporter, periplasmatic
   ATP [cytosol] + H2O [cytosol] + Lead [cytosol] -> ADP [cytosol] + H+ [cytosol] + Lead [periplasm] + phosphate [cytosol]

407. p-Cresol diffusion extracellular to periplasm
   p-Cresol [extracellular space] <-> p-Cresol [periplasm]

408. p-cresol transport via proton symport, periplasmatic
   H+ [periplasm] + p-Cresol [periplasm] <-> H+ [cytosol] + p-Cresol [cytosol]

409. Protoheme diffusion extracellular to periplasm
   Protoheme [extracellular space] <-> Protoheme [periplasm]

410. Heme transport via ABC system, periplasmatic
   ATP [cytosol] + H2O [cytosol] + Protoheme [periplasm] -> ADP [cytosol] + H+ [cytosol] + Protoheme [cytosol] + phosphate [cytosol]

411. L-phenylalanine diffusion extracellular to periplasm
   L-phenylalanine [extracellular space] <-> L-phenylalanine [periplasm]

412. L-phenylalanine transport via proton symport, periplasmatic
   H+ [periplasm] + L-phenylalanine [periplasm] -> H+ [cytosol] + L-phenylalanine [cytosol]

413. Transport of L-Phenylalanine  via Diffusion, periplasmatic
   L-phenylalanine [periplasm] <-> L-phenylalanine [cytosol]

414. Pimelate diffusion extracellular to periplasm
   Pimelate [extracellular space] <-> Pimelate [periplasm]

415. pimelate transport via diffusion, reversible, periplasmatic
   Pimelate [periplasm] <-> Pimelate [cytosol]

416. phosphate transport via ABC system, periplasmatic
   ATP [cytosol] + H2O [cytosol] + phosphate [periplasm] -> ADP [cytosol] + H+ [cytosol] + 2 phosphate [cytosol]

417. PIt6b irreversible, periplasmatic
   H+ [periplasm] + phosphate [periplasm] -> H+ [cytosol] + phosphate [cytosol]

418. PIt7ir, periplasmatic
   3 Sodium [periplasm] + phosphate [periplasm] -> 3 Sodium [cytosol] + phosphate [cytosol]

419. hydrogenphosphate diffusion extracellular to periplasm
   phosphate [extracellular space] <-> phosphate [periplasm]

420. (R)-Pantothenate diffusion extracellular to periplasm
   (R)-Pantothenate [extracellular space] <-> (R)-Pantothenate [periplasm]

421. Pantothenate sodium symporter, periplasmatic
   Sodium [periplasm] + (R)-Pantothenate [periplasm] -> Sodium [cytosol] + (R)-Pantothenate [cytosol]

422. Propionate transport via proton symport reversible, periplasmatic
   H+ [cytosol] + Propionate [cytosol] <-> H+ [periplasm] + Propionate [periplasm]

423. propionate diffusion extracellular to periplasm
   Propionate [extracellular space] <-> Propionate [periplasm]

424. Diphosphate exporter, periplasmatic
   Diphosphate [cytosol] -> Diphosphate [periplasm]

425. Diphosphate diffusion extracellular to periplasm
   Diphosphate [extracellular space] <-> Diphosphate [periplasm]

426. Phenylpropanoate diffusion extracellular to periplasm
   Phenylpropanoate [extracellular space] <-> Phenylpropanoate [periplasm]

427. 3-phenylpropionate transport via proton symport, reversible, periplasmatic
   H+ [periplasm] + Phenylpropanoate [periplasm] <-> H+ [cytosol] + Phenylpropanoate [cytosol]

428. L-proline diffusion extracellular to periplasm
   L-proline [extracellular space] <-> L-proline [periplasm]

429. Transport of Proline via Pat4, periplasmatic
   L-proline [periplasm] <-> L-proline [cytosol]

430. L-proline transport via ABC system, periplasmatic
   ATP [cytosol] + H2O [cytosol] + L-proline [periplasm] -> ADP [cytosol] + H+ [cytosol] + phosphate [cytosol] + L-proline [cytosol]

431. L proline transport in via proton symport, periplasmatic
   H+ [periplasm] + L-proline [periplasm] -> H+ [cytosol] + L-proline [cytosol]

432. Na+/Proline-L Symporter, periplasmatic
   Sodium [periplasm] + L-proline [periplasm] -> Sodium [cytosol] + L-proline [cytosol]

433. Pyridoxamine diffusion extracellular to periplasm
   Pyridoxamine [extracellular space] <-> Pyridoxamine [periplasm]

434. Pyridoxamine transport via ECF transporter, periplasmatic
   ATP [cytosol] + H2O [cytosol] + Pyridoxamine [periplasm] -> ADP [cytosol] + H+ [cytosol] + phosphate [cytosol] + Pyridoxamine [cytosol]

435. Pyridoxine diffusion extracellular to periplasm
   Pyridoxine [extracellular space] <-> Pyridoxine [periplasm]

436. Pyridoxine transport via ECF transporter, periplasmatic
   ATP [cytosol] + H2O [cytosol] + Pyridoxine [periplasm] -> ADP [cytosol] + H+ [cytosol] + phosphate [cytosol] + Pyridoxine [cytosol]

437. Pyridoxal diffusion extracellular to periplasm
   Pyridoxal [extracellular space] <-> Pyridoxal [periplasm]

438. Pyridoxal transport via ECF transporter, periplasmatic
   ATP [cytosol] + H2O [cytosol] + Pyridoxal [periplasm] -> ADP [cytosol] + H+ [cytosol] + phosphate [cytosol] + Pyridoxal [cytosol]

439. R406 diffusion extracellular to periplasm
   R406 [extracellular space] <-> R406 [periplasm]

440. R788 (Fostamatinib) diffusion extracellular to periplasm
   R788 (Fostamatinib) [extracellular space] <-> R788 (Fostamatinib) [periplasm]

441. regorafenib-N-?î?Ö-glucuronide diffusion extracellular to periplasm
   regorafenib-N-ß-glucuronide [extracellular space] <-> regorafenib-N-ß-glucuronide [periplasm]

442. Glucuronate transport in via proton symport regorafenib-glucuronide, periplasmatic
   H+ [periplasm] + regorafenib-N-ß-glucuronide [periplasm] -> H+ [cytosol] + regorafenib-N-ß-glucuronide [cytosol]

443. Riboflavin diffusion extracellular to periplasm
   Riboflavin [extracellular space] <-> Riboflavin [periplasm]

444. riboflavin transport in via proton symport reversible, periplasmatic
   H+ [periplasm] + Riboflavin [periplasm] <-> H+ [cytosol] + Riboflavin [cytosol]

445. D-ribose diffusion extracellular to periplasm
   D-ribose [extracellular space] <-> D-ribose [periplasm]

446. D-ribose transport via ABC system, periplasmatic, EC 3.6.3.17
   ATP [cytosol] + H2O [cytosol] + D-ribose [periplasm] -> ADP [cytosol] + H+ [cytosol] + phosphate [cytosol] + D-ribose [cytosol]

447. D-ribose transport out via ABC system, periplasmatic
   ATP [cytosol] + H2O [cytosol] + D-ribose [cytosol] -> ADP [cytosol] + H+ [cytosol] + phosphate [cytosol] + D-ribose [periplasm]

448. L-Rhamnose diffusion extracellular to periplasm
   L-Rhamnose [extracellular space] <-> L-Rhamnose [periplasm]

449. L-rhamnose transport via proton symport, periplasmatic
   H+ [periplasm] + L-Rhamnose [periplasm] <-> H+ [cytosol] + L-Rhamnose [cytosol]

450. Salicin diffusion extracellular to periplasm
   Salicin [extracellular space] <-> Salicin [periplasm]

451. salicin transport via PEP:Pyr PTS, periplasmatic
   Phosphoenolpyruvate [cytosol] + Salicin [periplasm] -> Pyruvate [cytosol] + Salicin 6-phosphate [cytosol]

452. D-glucitol diffusion extracellular to periplasm
   D-glucitol [extracellular space] <-> D-glucitol [periplasm]

453. D sorbitol transport via PEPPyr PTS, periplasmatic
   Phosphoenolpyruvate [cytosol] + D-glucitol [periplasm] -> Pyruvate [cytosol] + D-Sorbitol 6-phosphate [cytosol]

454. selenite diffusion extracellular to periplasm
   selenite [extracellular space] <-> selenite [periplasm]

455. selenate diffusion extracellular to periplasm
   selenate [extracellular space] <-> selenate [periplasm]

456. D-serine diffusion extracellular to periplasm
   D-serine [extracellular space] <-> D-serine [periplasm]

457. d_Serine transport via proton symport, periplasmatic
   H+ [periplasm] + D-serine [periplasm] <-> H+ [cytosol] + D-serine [cytosol]

458. L-serine diffusion extracellular to periplasm
   L-serine [extracellular space] <-> L-serine [periplasm]

459. Major Facilitator (Mfs) Tcdb:2.A.18.8.1, periplasmatic
   H+ [periplasm] + L-serine [periplasm] -> H+ [cytosol] + L-serine [cytosol]

460. Major Facilitator (Mfs) Tcdb:2.A.1.44.1, periplasmatic
   L-serine [periplasm] <-> L-serine [cytosol]

461. Siroheme diffusion extracellular to periplasm
   Siroheme [extracellular space] <-> Siroheme [periplasm]

462. Siroheme transport via ABC system, periplasmatic
   ATP [cytosol] + H2O [cytosol] + Siroheme [periplasm] -> ADP [cytosol] + H+ [cytosol] + phosphate [cytosol] + Siroheme [cytosol]

463. sulfate diffusion extracellular to periplasm
   sulfate [extracellular space] <-> sulfate [periplasm]

464. sulfate transport in via proton symport, periplasmatic
   H+ [periplasm] + sulfate [periplasm] <-> H+ [cytosol] + sulfate [cytosol]

465. sulfate transport via ABC system, periplasmatic, EC 3.6.3.25
   ATP [cytosol] + H2O [cytosol] + sulfate [periplasm] -> ADP [cytosol] + H+ [cytosol] + phosphate [cytosol] + sulfate [cytosol]

466. Spermidine diffusion extracellular to periplasm
   Spermidine [extracellular space] <-> Spermidine [periplasm]

467. spermidine transport via ABC system, periplasmatic, EC 3.6.3.31
   ATP [cytosol] + H2O [cytosol] + Spermidine [periplasm] -> ADP [cytosol] + H+ [cytosol] + phosphate [cytosol] + Spermidine [cytosol]

468. Stachyose diffusion extracellular to periplasm
   Stachyose [extracellular space] <-> Stachyose [periplasm]

469. stachyose transport via ABC system (import), periplasmatic
   ATP [cytosol] + H2O [cytosol] + Stachyose [periplasm] -> ADP [cytosol] + H+ [cytosol] + phosphate [cytosol] + Stachyose [cytosol]

470. Sucrose diffusion extracellular to periplasm
   Sucrose [extracellular space] <-> Sucrose [periplasm]

471. sucrose transport via PEP:Pyr PTS, periplasmatic
   Phosphoenolpyruvate [cytosol] + Sucrose [periplasm] -> Pyruvate [cytosol] + Sucrose 6-phosphate [cytosol]

472. sulfoacetate diffusion extracellular to periplasm
   sulfoacetate [extracellular space] <-> sulfoacetate [periplasm]

473. sulfoacetate transport via ABC system, periplasmatic
   ATP [cytosol] + H2O [cytosol] + sulfoacetate [periplasm] -> ADP [cytosol] + H+ [cytosol] + phosphate [cytosol] + sulfoacetate [cytosol]

474. D-Tagaturonate diffusion extracellular to periplasm
   D-Tagaturonate [extracellular space] <-> D-Tagaturonate [periplasm]

475. D-Tagaturonate transport via ABC system, periplasmatic
   ATP [cytosol] + H2O [cytosol] + D-Tagaturonate [periplasm] -> ADP [cytosol] + H+ [cytosol] + phosphate [cytosol] + D-Tagaturonate [cytosol]

476. Taurine diffusion extracellular to periplasm
   Taurine [extracellular space] <-> Taurine [periplasm]

477. taurine transport via ABC system, periplasmatic, EC 3.6.3.36
   ATP [cytosol] + H2O [cytosol] + Taurine [periplasm] -> ADP [cytosol] + H+ [cytosol] + phosphate [cytosol] + Taurine [cytosol]

478. Taurocholate diffusion extracellular to periplasm
   taurocholate [extracellular space] <-> taurocholate [periplasm]

479. taurochenodeoxycholate diffusion extracellular to periplasm
   taurochenodeoxycholate [extracellular space] <-> taurochenodeoxycholate [periplasm]

480. Taurodeoxycholic acid diffusion extracellular to periplasm
   Taurodeoxycholic acid [extracellular space] <-> Taurodeoxycholic acid [periplasm]

481. Tetrahydrofolate secretion, periplasmatic
   5,6,7,8-Tetrahydrofolate [cytosol] -> 5,6,7,8-Tetrahydrofolate [periplasm]

482. 5,6,7,8-Tetrahydrofolate diffusion extracellular to periplasm
   5,6,7,8-Tetrahydrofolate [extracellular space] <-> 5,6,7,8-Tetrahydrofolate [periplasm]

483. Thiamin diffusion extracellular to periplasm
   Thiamin [extracellular space] <-> Thiamin [periplasm]

484. thiamine transport via ABC system, periplasmatic
   ATP [cytosol] + H2O [cytosol] + Thiamin [periplasm] -> ADP [cytosol] + H+ [cytosol] + phosphate [cytosol] + Thiamin [cytosol]

485. Thiamine export via diffusion, periplasmatic
   Thiamin [cytosol] -> Thiamin [periplasm]

486. L-threonine diffusion extracellular to periplasm
   L-threonine [extracellular space] <-> L-threonine [periplasm]

487. L-threonine reversible transport via proton symport, periplasmatic
   H+ [periplasm] + L-threonine [periplasm] <-> H+ [cytosol] + L-threonine [cytosol]

488. Thymidine diffusion extracellular to periplasm
   Thymidine [extracellular space] <-> Thymidine [periplasm]

489. Thymidine Transport in via Proton Symport Reversible, periplasmatic
   H+ [periplasm] + Thymidine [periplasm] <-> H+ [cytosol] + Thymidine [cytosol]

490. Thymidine Transport in via Sodium Symport, periplasmatic
   Sodium [periplasm] + Thymidine [periplasm] -> Sodium [cytosol] + Thymidine [cytosol]

491. Trimethylamine N-oxide diffusion extracellular to periplasm
   Trimethylamine N-oxide [extracellular space] <-> Trimethylamine N-oxide [periplasm]

492. trimethylamine diffusion extracellular to periplasm
   trimethylamine [extracellular space] <-> trimethylamine [periplasm]

493. Trehalose diffusion extracellular to periplasm
   Trehalose [extracellular space] <-> Trehalose [periplasm]

494. trehalose transport via PEP:Pyr PTS, periplasmatic, EC 2.7.1.69
   Phosphoenolpyruvate [cytosol] + Trehalose [periplasm] -> Pyruvate [cytosol] + alpha,alpha-Trehalose 6-phosphate [cytosol]

495. L-tryptophan diffusion extracellular to periplasm
   L-tryptophan [extracellular space] <-> L-tryptophan [periplasm]

496. L-tryptophan reversible transport via proton symport, periplasmatic
   H+ [periplasm] + L-tryptophan [periplasm] <-> H+ [cytosol] + L-tryptophan [cytosol]

497. thiosulfate(2-) diffusion extracellular to periplasm
   thiosulfate(2-) [extracellular space] <-> thiosulfate(2-) [periplasm]

498. thiosulfate transport via ABC system, periplasmatic, EC 3.6.3.25
   ATP [cytosol] + H2O [cytosol] + thiosulfate(2-) [periplasm] -> ADP [cytosol] + H+ [cytosol] + phosphate [cytosol] + thiosulfate(2-) [cytosol]

499. tetradecanoate (n-C14:0) diffusion extracellular to periplasm
   tetradecanoate (n-C14:0) [extracellular space] <-> tetradecanoate (n-C14:0) [periplasm]

500. Tetradecanoate transport via proton symport, periplasmatic
   H+ [periplasm] + tetradecanoate (n-C14:0) [periplasm] -> H+ [cytosol] + tetradecanoate (n-C14:0) [cytosol]

501. L-tyrosine diffusion extracellular to periplasm
   L-tyrosine [extracellular space] <-> L-tyrosine [periplasm]

502. L-tyrosine reversible transport via proton symport, periplasmatic
   H+ [periplasm] + L-tyrosine [periplasm] <-> H+ [cytosol] + L-tyrosine [cytosol]

503. uracil diffusion extracellular to periplasm
   uracil [extracellular space] <-> uracil [periplasm]

504. uracil transport in via proton symport, periplasmatic
   H+ [periplasm] + uracil [periplasm] -> H+ [cytosol] + uracil [cytosol]

505. Uridine diffusion extracellular to periplasm
   Uridine [extracellular space] <-> Uridine [periplasm]

506. Uridine Transport in via Proton Symport Reversible, periplasmatic
   H+ [periplasm] + Uridine [periplasm] <-> H+ [cytosol] + Uridine [cytosol]

507. Uridine Transport in via Sodium Symport, periplasmatic
   Sodium [periplasm] + Uridine [periplasm] -> Sodium [cytosol] + Uridine [cytosol]

508. L-valine diffusion extracellular to periplasm
   L-valine [extracellular space] <-> L-valine [periplasm]

509. L-valine transport via ABC system, periplasmatic
   ATP [cytosol] + H2O [cytosol] + L-valine [periplasm] -> ADP [cytosol] + H+ [cytosol] + phosphate [cytosol] + L-valine [cytosol]

510. L-valine reversible transport via proton symport, periplasmatic
   H+ [periplasm] + L-valine [periplasm] <-> H+ [cytosol] + L-valine [cytosol]

511. Xanthine diffusion extracellular to periplasm
   Xanthine [extracellular space] <-> Xanthine [periplasm]

512. xanthine transport in via proton symport, periplasmatic
   H+ [periplasm] + Xanthine [periplasm] -> H+ [cytosol] + Xanthine [cytosol]

513. xanthosine diffusion extracellular to periplasm
   xanthosine [extracellular space] <-> xanthosine [periplasm]

514. Xanthosine transport via proton symport (periplasm), periplasmatic
   H+ [periplasm] + xanthosine [periplasm] <-> H+ [cytosol] + xanthosine [cytosol]

515. aldehydo-D-xylose diffusion extracellular to periplasm
   aldehydo-D-xylose [extracellular space] <-> aldehydo-D-xylose [periplasm]

516. D-xylose transport via ABC system, periplasmatic
   ATP [cytosol] + H2O [cytosol] + aldehydo-D-xylose [periplasm] -> ADP [cytosol] + H+ [cytosol] + phosphate [cytosol] + aldehydo-D-xylose [cytosol]

517. D-Xylose Reversible Transport, periplasmatic
   aldehydo-D-xylose [periplasm] <-> aldehydo-D-xylose [cytosol]

518. Zinc diffusion extracellular to periplasm
   Zinc [extracellular space] <-> Zinc [periplasm]

519. zinc transport via ABC system, periplasmatic, EC 3.6.3.5
   ATP [cytosol] + H2O [cytosol] + Zinc [periplasm] -> ADP [cytosol] + H+ [cytosol] + phosphate [cytosol] + Zinc [cytosol]